Eggerthella_lenta_ATCC_25559 (turnbaughlab/2022_Elenta_metabolicReconstructions): Bile acid metabolism
Organism: Eggerthella lenta
6 reactions and 2 genes.

- H2O + taurochenodeoxycholate ⇌ chenodeoxycholate + H+ + Taurine in the cytosol. chenodeoxycholoyltaurine amidohydrolase, encoded by Eggerthella_lenta_ATCC25559.CDS.1731_CDS or Eggerthella_lenta_ATCC25559.CDS.1731.
- glycochenodeoxycholate + H2O ⇌ chenodeoxycholate + Glycine + H+ in the cytosol. Glycochenodeoxycholate amidohydrolase, encoded by Eggerthella_lenta_ATCC25559.CDS.1731_CDS or Eggerthella_lenta_ATCC25559.CDS.1731.
- Glycodeoxycholate + H2O ⇌ deoxycholic acid + Glycine in the cytosol. Glycodeoxycholate amidohydrolase, encoded by Eggerthella_lenta_ATCC25559.CDS.1731_CDS or Eggerthella_lenta_ATCC25559.CDS.1731.
- H2O + Taurocholate ⇌ Cholate + H+ + Taurine in the cytosol. Taurocholate amidohydrolase, encoded by Eggerthella_lenta_ATCC25559.CDS.1731 or Eggerthella_lenta_ATCC25559.CDS.1731_CDS.
- Glycocholate + H2O → Cholate + Glycine + H+ in the cytosol. Bile acid hydrolase (glycocholate), encoded by Eggerthella_lenta_ATCC25559.CDS.1731 or Eggerthella_lenta_ATCC25559.CDS.1731_CDS.
- H2O + Taurodeoxycholic acid → deoxycholic acid + Taurine in the extracellular space. Taurodeoxycholate hydrolysis by bile salt hydrolase (EC 3.5.1.24), encoded by Eggerthella_lenta_ATCC25559.CDS.1731_CDS or Eggerthella_lenta_ATCC25559.CDS.1731.